Cofactor and Prosthetic Group Biosynthesis, FeS clusters metabolism in Pseudomonas putida KT2440
Subsystem of lb-wt_stationary_phaseContext_Model (extrevaro/e-merlin), a genome-scale metabolic model of Pseudomonas putida KT2440. It holds 3 reactions and 5 genes.
The model file names no subsystems; reactions are grouped by the subsystem or pathway that their identifiers have in BiGG, VMH, KEGG or MetaCyc, so a group may be only a fragment of its pathway.

- 2 Ferredoxin oxided form 2Fe 2S + 2 Fe2+ + 2 IscS with bound sulfur + IscU scaffold protein -> 2 Ferredoxin oxided form 2Fe 2S + 4 H+ + 2 IscS sulfur acceptor protein + IscU with bound [2Fe-2S] cluster in the cytosol. ISC 2Fe 2S Synthesis, encoded by (PP_0842 and PP_0843 and PP_0844 and PP_0847) or (PP_0843 and PP_0844 and PP_0847 and PP_2435).
- 2 Ferredoxin oxided form 2Fe 2S + 2 Fe2+ + 2 IscS with bound sulfur + IscU with bound [2Fe-2S] cluster -> 2 Ferredoxin oxided form 2Fe 2S + 4 H+ + 2 IscS sulfur acceptor protein + IscU with two bound [2Fe-2S] clusters in the cytosol. ISC 2Fe 2S Synthesis II, encoded by (PP_0842 and PP_0843 and PP_0844 and PP_0847) or (PP_0843 and PP_0844 and PP_0847 and PP_2435).
- 2 Ferredoxin oxided form 2Fe 2S + 4 H+ + IscU with two bound [2Fe-2S] clusters -> 2 Ferredoxin oxided form 2Fe 2S + IscU with bound [4Fe-4S] cluster in the cytosol. ISC 4Fe 4S Reduction, encoded by PP_0843 and PP_0847.

Genes: PP_0842, PP_0843, PP_0844, PP_0847, PP_2435